Pathway: Carbon metabolism - Micromonospora sp. B006
KEGG pathway micb01200
Organism: Micromonospora sp. B006 (Prokaryotes > Bacteria > Actinomycetota > Micromonospora)
The steps and any description are KEGG's general ones. This genome's genes are matched to them by orthology.
Class: Pathway map

Pentose phosphate pathway (Pentose phosphate cycle) (module M00004, complete in this genome)
1) beta-D-Glucose 6-phosphate => D-Glucono-1,5-lactone 6-phosphate. beta-D-Glucose 6-phosphate + NADP+ <=> D-Glucono-1,5-lactone 6-phosphate + NADPH + H+ (R02736, EC 1.1.1.363, 1.1.1.49). Catalysed by glucose-6-phosphate 1-dehydrogenase: MicB006_3321. Alternatively: beta-D-Glucose 6-phosphate + NAD+ <=> D-Glucono-1,5-lactone 6-phosphate + NADH + H+ (R10907, EC 1.1.1.363). Catalysed by glucose-6-phosphate 1-dehydrogenase: MicB006_3321.
2) D-Glucono-1,5-lactone 6-phosphate => 6-Phospho-D-gluconate. D-Glucono-1,5-lactone 6-phosphate + H2O <=> 6-Phospho-D-gluconate (R02035, EC 3.1.1.31). Catalysed by 6-phosphogluconolactonase: MicB006_3323; 6-phosphogluconolactonase: MicB006_4074.
3) 6-Phospho-D-gluconate => D-Ribulose 5-phosphate. 6-Phospho-D-gluconate + NADP+ <=> D-Ribulose 5-phosphate + CO2 + NADPH + H+ (R01528, EC 1.1.1.44). Catalysed by 6-phosphogluconate dehydrogenase: MicB006_0005, MicB006_3855. Alternatively: 6-Phospho-D-gluconate + NAD+ <=> D-Ribulose 5-phosphate + CO2 + NADH + H+ (R10221, EC 1.1.1.343). Catalysed by 6-phosphogluconate dehydrogenase: MicB006_0005, MicB006_3855.
4) D-Ribulose 5-phosphate <=> D-Xylulose 5-phosphate (R01529, EC 5.1.3.1). Catalysed by ribulose-phosphate 3-epimerase: MicB006_5419.
5) From the product of step 3: D-Ribulose 5-phosphate <=> D-Ribose 5-phosphate. D-Ribose 5-phosphate <=> D-Ribulose 5-phosphate (R01056, EC 5.3.1.6). Catalysed by ribose 5-phosphate isomerase B: MicB006_3958.
6) D-Ribose 5-phosphate + D-Xylulose 5-phosphate <=> Sedoheptulose 7-phosphate + D-Glyceraldehyde 3-phosphate. Sedoheptulose 7-phosphate + D-Glyceraldehyde 3-phosphate <=> D-Ribose 5-phosphate + D-Xylulose 5-phosphate (R01641, EC 2.2.1.1). Catalysed by transketolase: MicB006_2355, MicB006_3318, MicB006_6169, MicB006_6170.
7) Sedoheptulose 7-phosphate + D-Glyceraldehyde 3-phosphate <=> D-Erythrose 4-phosphate + D-Fructose 6-phosphate (R08575, EC 2.2.1.2). Catalysed by transaldolase: MicB006_3319.
8) D-Erythrose 4-phosphate + D-Xylulose 5-phosphate <=> D-Fructose 6-phosphate + D-Glyceraldehyde 3-phosphate. D-Fructose 6-phosphate + D-Glyceraldehyde 3-phosphate <=> D-Erythrose 4-phosphate + D-Xylulose 5-phosphate (R01067, EC 2.2.1.1). Catalysed by transketolase: MicB006_2355, MicB006_3318, MicB006_6169, MicB006_6170.
9) D-Fructose 6-phosphate <=> alpha-D-Glucose 6-phosphate. alpha-D-Glucose 6-phosphate <=> D-Fructose 6-phosphate (R13199, EC 5.3.1.9). Catalysed by glucose-6-phosphate isomerase: MicB006_2650, MicB006_3320; glucose/mannose-6-phosphate isomerase: MicB006_1040.
10) alpha-D-Glucose 6-phosphate <=> beta-D-Glucose 6-phosphate (R02739, EC 5.3.1.9). Catalysed by glucose-6-phosphate isomerase: MicB006_2650, MicB006_3320; glucose/mannose-6-phosphate isomerase: MicB006_1040.

Glycolysis (Embden-Meyerhof pathway), glucose => pyruvate (module M00001, complete in this genome)
1) alpha-D-Glucose => alpha-D-Glucose 6-phosphate. ATP + alpha-D-Glucose <=> ADP + alpha-D-Glucose 6-phosphate (R01786, EC 2.7.1.2). Catalysed by glucokinase: MicB006_1363, MicB006_1829, MicB006_3545, MicB006_5784. Alternatively: Polyphosphate + alpha-D-Glucose <=> Polyphosphate + alpha-D-Glucose 6-phosphate (R02189, EC 2.7.1.63). Catalysed by polyphosphate glucokinase: MicB006_4631.
2) alpha-D-Glucose 6-phosphate <=> D-Fructose 6-phosphate. Reaction R13199 (MicB006_2650, MicB006_3320, MicB006_1040), as in step 9 of module M00004.
3) D-Fructose 6-phosphate => D-Fructose 1,6-bisphosphate. ATP + D-Fructose 6-phosphate <=> ADP + D-Fructose 1,6-bisphosphate (R00756, EC 2.7.1.11). Catalysed by ATP-dependent phosphofructokinase / diphosphate-dependent phosphofructokinase: MicB006_3532.
4) D-Fructose 1,6-bisphosphate <=> Glycerone phosphate + D-Glyceraldehyde 3-phosphate (R01068, EC 4.1.2.13). Catalysed by fructose-bisphosphate aldolase, class II: MicB006_0179.
5) Glycerone phosphate <=> D-Glyceraldehyde 3-phosphate. D-Glyceraldehyde 3-phosphate <=> Glycerone phosphate (R01015, EC 5.3.1.1). Catalysed by triosephosphate isomerase (TIM): MicB006_3326.
6) D-Glyceraldehyde 3-phosphate <=> 3-Phospho-D-glyceroyl phosphate. D-Glyceraldehyde 3-phosphate + Orthophosphate + NAD+ <=> 3-Phospho-D-glyceroyl phosphate + NADH + H+ (R01061, EC 1.2.1.12). Catalysed by glyceraldehyde 3-phosphate dehydrogenase (phosphorylating): MicB006_3328.
7) 3-Phospho-D-glyceroyl phosphate <=> 3-Phospho-D-glycerate. ATP + 3-Phospho-D-glycerate <=> ADP + 3-Phospho-D-glyceroyl phosphate (R01512, EC 2.7.2.3). Catalysed by phosphoglycerate kinase: MicB006_3327.
8) 3-Phospho-D-glycerate <=> 2-Phospho-D-glycerate. 2-Phospho-D-glycerate <=> 3-Phospho-D-glycerate (R01518, EC 5.4.2.11). Catalysed by 2,3-bisphosphoglycerate-dependent phosphoglycerate mutase: MicB006_1725.
9) 2-Phospho-D-glycerate <=> Phosphoenolpyruvate. 2-Phospho-D-glycerate <=> Phosphoenolpyruvate + H2O (R00658, EC 4.2.1.11). Catalysed by enolase 1/2/3: MicB006_0929.
10) Phosphoenolpyruvate => Pyruvate. ATP + Pyruvate <=> ADP + Phosphoenolpyruvate (R00200, EC 2.7.1.40). Catalysed by pyruvate kinase: MicB006_3396.

Citrate cycle (TCA cycle, Krebs cycle) (module M00009, complete in this genome)
1) Acetyl-CoA + Oxaloacetate <=> Citrate. Citrate + CoA <=> Acetyl-CoA + H2O + Oxaloacetate (R00351, EC 2.3.3.1). Catalysed by citrate synthase: MicB006_0530, MicB006_5950.
2) Citrate => Isocitrate. Citrate <=> cis-Aconitate + H2O (R01325, EC 4.2.1.3). Catalysed by aconitate hydratase: MicB006_3265. Then: Isocitrate <=> cis-Aconitate + H2O (R01900, EC 4.2.1.3). Catalysed by aconitate hydratase: MicB006_3265. Alternatively: Citrate <=> Isocitrate (R01324, EC 4.2.1.3). Catalysed by aconitate hydratase: MicB006_3265.
3) Isocitrate => 2-Oxoglutarate. Isocitrate + NADP+ <=> Oxalosuccinate + NADPH + H+ (R01899, EC 1.1.1.42). Catalysed by isocitrate dehydrogenase: MicB006_4389. Then: Oxalosuccinate <=> 2-Oxoglutarate + CO2 (R00268, EC 1.1.1.42). Catalysed by isocitrate dehydrogenase: MicB006_4389. Alternatively: Isocitrate + NADP+ <=> 2-Oxoglutarate + CO2 + NADPH + H+ (R00267, EC 1.1.1.42). Catalysed by isocitrate dehydrogenase: MicB006_4389.
4) 2-Oxoglutarate + Enzyme N6-(lipoyl)lysine => [Dihydrolipoyllysine-residue succinyltransferase] S-succinyldihydrolipoyllysine. 2-Oxoglutarate + Thiamin diphosphate <=> 3-Carboxy-1-hydroxypropyl-ThPP + CO2 (R00621, EC 1.2.4.2). Catalysed by multifunctional 2-oxoglutarate metabolism enzyme: MicB006_4236. Then: 3-Carboxy-1-hydroxypropyl-ThPP + Enzyme N6-(lipoyl)lysine <=> [Dihydrolipoyllysine-residue succinyltransferase] S-succinyldihydrolipoyllysine + Thiamin diphosphate (R03316, EC 1.2.4.2). Catalysed by multifunctional 2-oxoglutarate metabolism enzyme: MicB006_4236. Alternatively: 2-Oxoglutarate + Enzyme N6-(lipoyl)lysine <=> [Dihydrolipoyllysine-residue succinyltransferase] S-succinyldihydrolipoyllysine + CO2 (R01700, EC 1.2.4.2). Catalysed by multifunctional 2-oxoglutarate metabolism enzyme: MicB006_4236.
5) [Dihydrolipoyllysine-residue succinyltransferase] S-succinyldihydrolipoyllysine => Succinyl-CoA + Enzyme N6-(dihydrolipoyl)lysine. Succinyl-CoA + Enzyme N6-(dihydrolipoyl)lysine <=> CoA + [Dihydrolipoyllysine-residue succinyltransferase] S-succinyldihydrolipoyllysine (R02570, EC 2.3.1.61). Catalysed by multifunctional 2-oxoglutarate metabolism enzyme: MicB006_4236.
6) Enzyme N6-(dihydrolipoyl)lysine => Enzyme N6-(lipoyl)lysine. Enzyme N6-(dihydrolipoyl)lysine + NAD+ <=> Enzyme N6-(lipoyl)lysine + NADH + H+ (R07618, EC 1.8.1.4). Catalysed by dihydrolipoyl dehydrogenase: MicB006_3603.
- Alternative to steps 4-5: 2-Oxoglutarate <=> Succinyl-CoA. 2 Reduced ferredoxin + Succinyl-CoA + CO2 + 2 H+ <=> 2 Oxidized ferredoxin + 2-Oxoglutarate + CoA (R01197, EC 1.2.7.11, 1.2.7.3). Catalysed by 2-oxoglutarate/2-oxoacid ferredoxin oxidoreductase subunit alpha: MicB006_0688; 2-oxoglutarate/2-oxoacid ferredoxin oxidoreductase subunit beta: MicB006_0687.
7) Succinyl-CoA <=> Succinate. ATP + Succinate + CoA <=> ADP + Orthophosphate + Succinyl-CoA (R00405, EC 6.2.1.5). Catalysed by succinyl-CoA synthetase alpha subunit: MicB006_4405; succinyl-CoA synthetase beta subunit: MicB006_4406.
8) Succinate <=> Fumarate. Quinone + Succinate <=> Hydroquinone + Fumarate (R02164, EC 1.3.5.1). Catalysed by succinate dehydrogenase flavoprotein subunit: MicB006_4352, MicB006_5216; succinate dehydrogenase iron-sulfur subunit: MicB006_4353, MicB006_5215; succinate dehydrogenase cytochrome b subunit: MicB006_5217.
9) Fumarate <=> (S)-Malate. (S)-Malate <=> Fumarate + H2O (R01082, EC 4.2.1.2). Catalysed by fumarate hydratase, class I: MicB006_1862; fumarate hydratase, class II: MicB006_1860.
10) (S)-Malate <=> Oxaloacetate. (S)-Malate + NAD+ <=> Oxaloacetate + NADH + H+ (R00342, EC 1.1.1.37). Catalysed by malate dehydrogenase: MicB006_4391.

Glycine cleavage system (module M00621, complete in this genome)
1) Glycine + Lipoylprotein <=> [Protein]-S8-aminomethyldihydrolipoyllysine + CO2 (R03425, EC 1.4.4.2). Catalysed by glycine cleavage system P protein (glycine dehydrogenase): MicB006_2267.
2) [Protein]-S8-aminomethyldihydrolipoyllysine + Tetrahydrofolate <=> Dihydrolipoylprotein + 5,10-Methylenetetrahydrofolate + Ammonia (R04125, EC 2.1.2.10). Catalysed by glycine cleavage system T protein (aminomethyltransferase): MicB006_3600.
3) Dihydrolipoylprotein => Lipoylprotein. Dihydrolipoylprotein + NAD+ <=> Lipoylprotein + NADH + H+ (R03815, EC 1.8.1.4). Catalysed by dihydrolipoyl dehydrogenase: MicB006_3603.
4) From the substrate of step 2: Glycine + Tetrahydrofolate => Ammonia + 5,10-Methylenetetrahydrofolate. Glycine + Tetrahydrofolate + NAD+ <=> 5,10-Methylenetetrahydrofolate + Ammonia + CO2 + NADH + H+ (R01221, EC 1.4.1.27). Catalysed by glycine cleavage system P protein (glycine dehydrogenase): MicB006_2267; dihydrolipoyl dehydrogenase: MicB006_3603; glycine cleavage system T protein (aminomethyltransferase): MicB006_3600; glycine cleavage system H protein: MicB006_2277.

Phosphate acetyltransferase-acetate kinase pathway, acetyl-CoA => acetate (module M00579, complete in this genome)
1) Acetyl-CoA <=> Acetyl phosphate. Acetyl-CoA + Orthophosphate <=> CoA + Acetyl phosphate (R00230, EC 2.3.1.8). Catalysed by phosphate acetyltransferase: MicB006_4240.
2) Acetyl phosphate <=> Acetate. ATP + Acetate <=> ADP + Acetyl phosphate (R00315, EC 2.7.2.1). Catalysed by acetate kinase: MicB006_4241.

Reductive pentose phosphate cycle (Calvin cycle) (module M00165, partly present)
1) CO2 + D-Ribulose 1,5-bisphosphate => 3-Phospho-D-glycerate. Reaction R00024. No gene is listed for this step.
2) 3-Phospho-D-glycerate <=> 3-Phospho-D-glyceroyl phosphate. Reaction R01512 (MicB006_3327), as in step 7 of module M00001.
3) 3-Phospho-D-glyceroyl phosphate <=> D-Glyceraldehyde 3-phosphate. Reaction R01061 (MicB006_3328), as in step 6 of module M00001.
4) D-Glyceraldehyde 3-phosphate <=> Glycerone phosphate. Reaction R01015 (MicB006_3326), as in step 5 of module M00001.
5) D-Glyceraldehyde 3-phosphate + Glycerone phosphate <=> D-Fructose 1,6-bisphosphate. Reaction R01068 (MicB006_0179), as in step 4 of module M00001.
6) D-Fructose 1,6-bisphosphate => D-Fructose 6-phosphate. D-Fructose 1,6-bisphosphate + H2O <=> D-Fructose 6-phosphate + Orthophosphate (R00762, EC 3.1.3.11). Catalysed by fructose-1,6-bisphosphatase II: MicB006_0909.
7) D-Fructose 6-phosphate + D-Glyceraldehyde 3-phosphate <=> D-Erythrose 4-phosphate + D-Xylulose 5-phosphate. Reaction R01067 (MicB006_2355, MicB006_3318, MicB006_6169, MicB006_6170), as in step 8 of module M00004.
8) D-Erythrose 4-phosphate + Glycerone phosphate => Sedoheptulose 1,7-bisphosphate. Sedoheptulose 1,7-bisphosphate <=> Glycerone phosphate + D-Erythrose 4-phosphate (R01829, EC 4.1.2.13). Catalysed by fructose-bisphosphate aldolase, class II: MicB006_0179.
9) From the product of step 7: D-Erythrose 4-phosphate + D-Fructose 6-phosphate <=> Sedoheptulose 7-phosphate + D-Glyceraldehyde 3-phosphate. Reaction R08575 (MicB006_3319), as in step 7 of module M00004.
10) From the product of step 8: Sedoheptulose 1,7-bisphosphate => Sedoheptulose 7-phosphate. Reaction R01845. No gene is listed for this step.
11) Sedoheptulose 7-phosphate + D-Glyceraldehyde 3-phosphate <=> D-Ribose 5-phosphate + D-Xylulose 5-phosphate. Reaction R01641 (MicB006_2355, MicB006_3318, MicB006_6169, MicB006_6170), as in step 6 of module M00004.
12) D-Ribose 5-phosphate <=> D-Ribulose 5-phosphate. Reaction R01056 (MicB006_3958), as in step 5 of module M00004.
13) From the product of step 11: D-Xylulose 5-phosphate <=> D-Ribulose 5-phosphate. Reaction R01529 (MicB006_5419), as in step 4 of module M00004.
14) D-Ribulose 5-phosphate => D-Ribulose 1,5-bisphosphate. Reaction R01523. No gene is listed for this step.

Reductive citrate cycle (Arnon-Buchanan cycle) (module M00173, partly present)
1) Acetyl-CoA <=> Pyruvate. 2 Reduced ferredoxin + Acetyl-CoA + CO2 + 2 H+ <=> 2 Oxidized ferredoxin + Pyruvate + CoA (R01196, EC 1.2.7.11). Catalysed by 2-oxoglutarate/2-oxoacid ferredoxin oxidoreductase subunit alpha: MicB006_0688; 2-oxoglutarate/2-oxoacid ferredoxin oxidoreductase subunit beta: MicB006_0687.
2) Pyruvate => Phosphoenolpyruvate. ATP + Pyruvate + Orthophosphate <=> AMP + Phosphoenolpyruvate + Diphosphate (R00206, EC 2.7.9.1). Catalysed by pyruvate, orthophosphate dikinase: MicB006_3831, MicB006_5471.
3) Phosphoenolpyruvate => Oxaloacetate. Orthophosphate + Oxaloacetate <=> H2O + Phosphoenolpyruvate + CO2 (R00345, EC 4.1.1.31). Catalysed by phosphoenolpyruvate carboxylase: MicB006_0919.
4) Oxaloacetate <=> (S)-Malate. Reaction R00342 (MicB006_4391), as in step 10 of module M00009.
5) (S)-Malate <=> Fumarate. Reaction R01082 (MicB006_1862, MicB006_1860), as in step 9 of module M00009.
6) Fumarate <=> Succinate. Reaction R02164 (MicB006_4352, MicB006_5216, MicB006_4353, MicB006_5215, MicB006_5217), as in step 8 of module M00009.
7) Succinate <=> Succinyl-CoA. Reaction R00405 (MicB006_4405, MicB006_4406), as in step 7 of module M00009.
8) Succinyl-CoA <=> 2-Oxoglutarate. Reaction R01197 (MicB006_0688, MicB006_0687), as in the alternative to steps 4-5 of module M00009.
9) 2-Oxoglutarate <=> Isocitrate. Reaction R00267 (MicB006_4389), as in step 3 of module M00009.
10) Isocitrate => cis-Aconitate. Reaction R01900 (MicB006_3265), as in step 2 of module M00009.
11) cis-Aconitate => Citrate. Reaction R01325 (MicB006_3265), as in step 2 of module M00009.
12) Citrate => (3S)-Citryl-CoA. Reaction R01322. No gene is listed for this step.
13) (3S)-Citryl-CoA => Oxaloacetate + Acetyl-CoA. Reaction R00354. No gene is listed for this step.

Semi-phosphorylative Entner-Doudoroff pathway, gluconate => glycerate-3P (module M00308, partly present)
1) D-Gluconic acid => 2-Dehydro-3-deoxy-D-gluconate. Reaction R01538. No gene is listed for this step.
2) 2-Dehydro-3-deoxy-D-gluconate => 2-Dehydro-3-deoxy-6-phospho-D-gluconate. ATP + 2-Dehydro-3-deoxy-D-gluconate <=> ADP + 2-Dehydro-3-deoxy-6-phospho-D-gluconate (R01541, EC 2.7.1.45). Catalysed by 2-dehydro-3-deoxygluconokinase: MicB006_2594, MicB006_3084.
3) 2-Dehydro-3-deoxy-6-phospho-D-gluconate <=> D-Glyceraldehyde 3-phosphate + Pyruvate (R05605, EC 4.1.2.14). Catalysed by 2-dehydro-3-deoxyphosphogluconate aldolase / (4S)-4-hydroxy-2-oxoglutarate aldolase: MicB006_2593, MicB006_3083.
4) D-Glyceraldehyde 3-phosphate <=> 3-Phospho-D-glyceroyl phosphate. Reaction R01061 (MicB006_3328), as in step 6 of module M00001.
5) 3-Phospho-D-glyceroyl phosphate <=> 3-Phospho-D-glycerate. Reaction R01512 (MicB006_3327), as in step 7 of module M00001.

Serine biosynthesis, glycerate-3P => serine (module M00020, partly present)
1) 3-Phospho-D-glycerate => 3-Phosphonooxypyruvate. 3-Phospho-D-glycerate + NAD+ <=> 3-Phosphonooxypyruvate + NADH + H+ (R01513, EC 1.1.1.95). Catalysed by D-3-phosphoglycerate dehydrogenase / 2-oxoglutarate reductase: MicB006_1325.
2) 3-Phosphonooxypyruvate => O-Phospho-L-serine. O-Phospho-L-serine + 2-Oxoglutarate <=> 3-Phosphonooxypyruvate + L-Glutamate (R04173, EC 2.6.1.52). Catalysed by phosphoserine aminotransferase: MicB006_0528.
3) O-Phospho-L-serine => L-Serine. Reaction R00582. No gene is listed for this step.

Further reactions
- Acetyl-CoA => Malonyl-CoA. ATP + Acetyl-CoA + HCO3- <=> ADP + Orthophosphate + Malonyl-CoA (R00742, EC 6.4.1.2). Catalysed by acetyl-CoA carboxylase, biotin carboxylase subunit: MicB006_0066, MicB006_2551; acetyl-CoA carboxylase biotin carboxyl carrier protein: MicB006_2552, MicB006_4266; acetyl-CoA/propionyl-CoA/long-chain acyl-CoA carboxylase, biotin carboxylase, biotin carboxyl carrier protein: MicB006_0869.
- 3-Hydroxypropionyl-CoA => Propenoyl-CoA. 3-Hydroxypropionyl-CoA <=> Propenoyl-CoA + H2O (R03045, EC 4.2.1.17). Catalysed by 3-hydroxyacyl-CoA dehydrogenase / enoyl-CoA hydratase / 3-hydroxybutyryl-CoA epimerase: MicB006_5206.
- Propanoyl-CoA => (S)-Methylmalonyl-CoA. ATP + Propanoyl-CoA + HCO3- <=> ADP + Orthophosphate + (S)-Methylmalonyl-CoA (R01859, EC 6.4.1.3). Catalysed by acetyl-CoA/propionyl-CoA/long-chain acyl-CoA carboxylase, biotin carboxylase, biotin carboxyl carrier protein: MicB006_0869; propionyl-CoA/long-chain acyl-CoA carboxylase carboxyl transferase subunit: MicB006_0887.
- (S)-Methylmalonyl-CoA => (R)-Methylmalonyl-CoA. (R)-Methylmalonyl-CoA <=> (S)-Methylmalonyl-CoA (R02765, EC 5.1.99.1). Catalysed by methylmalonyl-CoA/ethylmalonyl-CoA epimerase: MicB006_4118.
- (R)-Methylmalonyl-CoA <=> Succinyl-CoA (R00833, EC 5.4.99.2). Catalysed by methylmalonyl-CoA mutase, N-terminal domain: MicB006_0847.
- Crotonoyl-CoA <=> (S)-3-Hydroxybutanoyl-CoA. (S)-3-Hydroxybutanoyl-CoA <=> Crotonoyl-CoA + H2O (R03026, EC 4.2.1.150, 4.2.1.17). Catalysed by short-chain-enoyl-CoA hydratase: MicB006_0223; 3-hydroxyacyl-CoA dehydrogenase / enoyl-CoA hydratase / 3-hydroxybutyryl-CoA epimerase: MicB006_5206.
- (S)-3-Hydroxybutanoyl-CoA <=> Acetoacetyl-CoA. (S)-3-Hydroxybutanoyl-CoA + NAD+ <=> Acetoacetyl-CoA + NADH + H+ (R01975, EC 1.1.1.35). Catalysed by 3-hydroxyacyl-CoA dehydrogenase / enoyl-CoA hydratase / 3-hydroxybutyryl-CoA epimerase: MicB006_5206.
- Acetoacetyl-CoA <=> Acetyl-CoA. 2 Acetyl-CoA <=> CoA + Acetoacetyl-CoA (R00238, EC 2.3.1.16, 2.3.1.9). Catalysed by acetyl-CoA C-acetyltransferase: MicB006_0198, MicB006_0960, MicB006_4117, MicB006_5205, MicB006_5684, MicB006_5686.
- (2S)-Ethylmalonyl-CoA <=> (2R)-Ethylmalonyl-CoA (R09979, EC 5.1.99.1). Catalysed by methylmalonyl-CoA/ethylmalonyl-CoA epimerase: MicB006_4118.
- (2R)-Ethylmalonyl-CoA <=> (2S)-Methylsuccinyl-CoA (R09292, EC 5.4.99.63). Catalysed by ethylmalonyl-CoA mutase: MicB006_4135.
- Hydrogen peroxide => Oxygen. 2 Hydrogen peroxide <=> Oxygen + 2 H2O (R00009, EC 1.11.1.6). Catalysed by catalase: MicB006_5101.
- Glycine => L-Serine. 5,10-Methylenetetrahydrofolate + Glycine + H2O <=> Tetrahydrofolate + L-Serine (R00945, EC 2.1.2.1). Catalysed by glycine hydroxymethyltransferase: MicB006_2519, MicB006_4159.
- (S)-Malate <=> Pyruvate. (S)-Malate + NAD+ <=> Pyruvate + CO2 + NADH + H+ (R00214, EC 1.1.1.38). Catalysed by malate dehydrogenase (oxaloacetate-decarboxylating): MicB006_1580, MicB006_4247.
- 5,10-Methylenetetrahydromethanopterin => 5-Methyl-5,6,7,8-tetrahydromethanopterin. 5,10-Methylenetetrahydromethanopterin + Reduced coenzyme F420 <=> 5-Methyl-5,6,7,8-tetrahydromethanopterin + Coenzyme F420 (R04464, EC 1.5.98.2). Catalysed by 5,10-methylenetetrahydromethanopterin reductase: MicB006_4996.
- Acetate => Acetyl-CoA. ATP + Acetate + CoA <=> AMP + Diphosphate + Acetyl-CoA (R00235, EC 6.2.1.1). Catalysed by acetyl-CoA synthetase: MicB006_0438.
- 10-Formyltetrahydrofolate => 5,10-Methenyltetrahydrofolate. 5,10-Methenyltetrahydrofolate + H2O <=> 10-Formyltetrahydrofolate + H+ (R01655, EC 3.5.4.9). Catalysed by methylenetetrahydrofolate dehydrogenase (NADP+) / methenyltetrahydrofolate cyclohydrolase: MicB006_2258, MicB006_4392.
- 5,10-Methenyltetrahydrofolate => 5,10-Methylenetetrahydrofolate. 5,10-Methylenetetrahydrofolate + NADP+ <=> 5,10-Methenyltetrahydrofolate + NADPH (R01220, EC 1.5.1.5). Catalysed by methylenetetrahydrofolate dehydrogenase (NADP+) / methenyltetrahydrofolate cyclohydrolase: MicB006_2258, MicB006_4392.
- 5,10-Methylenetetrahydrofolate => 5-Methyltetrahydrofolate. 5-Methyltetrahydrofolate + NAD+ <=> 5,10-Methylenetetrahydrofolate + NADH + H+ (R07168, EC 1.5.1.54). Catalysed by methylenetetrahydrofolate reductase (NADH): MicB006_3503.
- Propanoyl-CoA => Propenoyl-CoA. Propanoyl-CoA + Oxygen <=> Propenoyl-CoA + Hydrogen peroxide (R12356, EC 1.3.3.6). Catalysed by acyl-CoA oxidase: MicB006_2887.
- 3-Oxopropanoate => Acetyl-CoA. 3-Oxopropanoate + CoA + NAD+ <=> Acetyl-CoA + CO2 + NADH + H+ (R00705, EC 1.2.1.18, 1.2.1.27). Catalysed by malonate-semialdehyde dehydrogenase (acetylating) / methylmalonate-semialdehyde dehydrogenase: MicB006_4095.
- 3-Oxopropanoate => Acetyl-CoA. 3-Oxopropanoate + CoA + NADP+ <=> Acetyl-CoA + CO2 + NADPH + H+ (R00706, EC 1.2.1.18). Catalysed by malonate-semialdehyde dehydrogenase (acetylating) / methylmalonate-semialdehyde dehydrogenase: MicB006_4095.
- O-Acetyl-L-serine + Hydrogen sulfide => L-Cysteine. O-Acetyl-L-serine + Hydrogen sulfide <=> L-Cysteine + Acetate (R00897, EC 2.5.1.47). Catalysed by cysteine synthase: MicB006_0361.
- D-Ribose 5-phosphate <=> 5-Phospho-alpha-D-ribose 1-diphosphate. ATP + D-Ribose 5-phosphate <=> AMP + 5-Phospho-alpha-D-ribose 1-diphosphate (R01049, EC 2.7.6.1). Catalysed by ribose-phosphate pyrophosphokinase: MicB006_0788, MicB006_4284.
- Pyruvate => Acetyl-CoA. Pyruvate + CoA + NAD+ <=> Acetyl-CoA + CO2 + NADH + H+ (R00209, EC 1.2.1.104). Catalysed by pyruvate dehydrogenase E1 component: MicB006_1300, MicB006_3713; dihydrolipoyl dehydrogenase: MicB006_3603; pyruvate dehydrogenase E2 component (dihydrolipoyllysine-residue acetyltransferase): MicB006_3604.
- Butanoyl-CoA => Crotonoyl-CoA. Butanoyl-CoA + FAD <=> FADH2 + Crotonoyl-CoA (R01175, EC 1.3.3.6). Catalysed by acyl-CoA oxidase: MicB006_2887.
- Crotonoyl-CoA => Butanoyl-CoA. Butanoyl-CoA + NADP+ <=> Crotonoyl-CoA + NADPH + H+ (R09738, EC 1.3.1.86). Catalysed by crotonyl-CoA reductase: MicB006_4119.
- (S)-3-Hydroxybutanoyl-CoA <=> Acetoacetyl-CoA. (S)-3-Hydroxybutanoyl-CoA + NADP+ <=> Acetoacetyl-CoA + NADPH + H+ (R01976, EC 1.1.1.157). Catalysed by 3-hydroxybutyryl-CoA dehydrogenase: MicB006_0222, MicB006_4127, MicB006_4142.
- 2-Oxoglutarate => Succinyl-CoA. 2-Oxoglutarate + CoA + NAD+ <=> Succinyl-CoA + CO2 + NADH + H+ (R08549, EC 1.2.1.105). Catalysed by dihydrolipoyl dehydrogenase: MicB006_3603; multifunctional 2-oxoglutarate metabolism enzyme: MicB006_4236.
- alpha-D-Glucose 6-phosphate <=> beta-D-Fructose 6-phosphate (R02740, EC 5.3.1.9). Catalysed by glucose-6-phosphate isomerase: MicB006_2650, MicB006_3320; glucose/mannose-6-phosphate isomerase: MicB006_1040.
- L-Serine => Ammonia + Pyruvate. L-Serine <=> Pyruvate + Ammonia (R00220, EC 4.3.1.17, 4.3.1.19). Catalysed by L-serine dehydratase: MicB006_0539; threonine dehydratase: MicB006_0334, MicB006_0977, MicB006_3649.
- Formate => CO2. Formate + NAD+ <=> H+ + CO2 + NADH (R00519, EC 1.17.1.9). Catalysed by formate dehydrogenase major subunit: MicB006_2298; formate dehydrogenase iron-sulfur subunit: MicB006_2297.
- D-Gluconic acid => 6-Phospho-D-gluconate. ATP + D-Gluconic acid <=> ADP + 6-Phospho-D-gluconate (R01737, EC 2.7.1.12). Catalysed by gluconokinase: MicB006_3086; gluconokinase: MicB006_1108, MicB006_3168.
- Formaldehyde => Formate. S-(Hydroxymethyl)glutathione + NAD+ <=> S-Formylglutathione + NADH + H+ (R06983, EC 1.1.1.284). Catalysed by S-(hydroxymethyl)glutathione dehydrogenase / alcohol dehydrogenase: MicB006_5063, MicB006_5348.
- Formamide => Formate + Ammonia. Formamide + H2O <=> Formate + Ammonia (R00524, EC 3.5.1.49). Catalysed by formamidase: MicB006_4903.
- D-Glucono-1,5-lactone => D-Gluconic acid. D-Glucono-1,5-lactone + H2O <=> D-Gluconic acid (R01519, EC 3.1.1.17). Catalysed by gluconolactonase: MicB006_4865.

Other genes on the map
- MicB006_4580: glucose 1-dehydrogenase [K22969; EC 1.1.1.47]

Modules complete in this genome
- Citrate cycle, first carbon oxidation, oxaloacetate => 2-oxoglutarate (M00010)
- Citrate cycle, second carbon oxidation, 2-oxoglutarate => oxaloacetate (M00011)
- Glycolysis, core module involving three-carbon compounds (M00002)
- Pentose phosphate pathway (Pentose phosphate cycle) (M00004)
- PRPP biosynthesis, ribose-5P => PRPP (M00005)
- Pentose phosphate pathway, oxidative phase, glucose-6P => ribulose-5P (M00006)
- Glycolysis (Embden-Meyerhof pathway), glucose => pyruvate (M00001)
- Pentose phosphate pathway, non-oxidative phase, fructose-6P => ribose-5P (M00007)
- Citrate cycle (TCA cycle, Krebs cycle) (M00009)
- Glycine cleavage system (M00621)
- Phosphate acetyltransferase-acetate kinase pathway, acetyl-CoA => acetate (M00579)
- CAM (Crassulacean acid metabolism), dark (M00168)
- Pyruvate oxidation, pyruvate => acetyl-CoA (M00307)
